Transport [c, g] in Saccharomyces cerevisiae S288C
Subsystem of The Consensus Genome-Scale Metabolic Model of Yeast (hongzhonglu/digital_cell_course), a genome-scale metabolic model of Saccharomyces cerevisiae S288C. It holds 14 reactions and 2 genes.

reaction | equation | compartment | EC | gene rule | PMID
r_1165: GDP-mannose antiport | GDP-alpha-D-mannose [cytoplasm] + GMP [Golgi] => GDP-alpha-D-mannose [Golgi] + GMP [cytoplasm] | several | - | VRG4 | 9395539
r_1803: GDP-alpha-D-mannose transport | GDP-alpha-D-mannose [cytoplasm] <=> GDP-alpha-D-mannose [Golgi] | several | - | VRG4 | -
r_1801: GDP transport | GDP [Golgi] <=> GDP [cytoplasm] | several | - | - | -
r_1826: H+ diffusion | H+ [cytoplasm] <=> H+ [Golgi] | several | - | - | -
r_2095: water diffusion | H2O [cytoplasm] <=> H2O [Golgi] | several | - | - | -
r_4051: ceramide transport | ceramide backbone [Golgi] => ceramide backbone [cytoplasm] | several | - | - | -
r_4052: inositol phosphomannosylinositol phosphoceramide transport | inositol phosphomannosylinositol phosphoceramide backbone [Golgi] => inositol phosphomannosylinositol phosphoceramide backbone [cytoplasm] | several | - | - | -
r_4053: inositol-P-ceramide transport | inositol-P-ceramide backbone [Golgi] => inositol-P-ceramide backbone [cytoplasm] | several | - | - | -
r_4054: mannosylinositol phosphorylceramide transport | mannosylinositol phosphorylceramide backbone [Golgi] => mannosylinositol phosphorylceramide backbone [cytoplasm] | several | - | - | -
r_4238: Calcium-transporting ATPase 2 (EC 3.6.3.8) (Golgi Ca(2+)-ATPase) | H2O [Golgi] + Ca(2+) [cytoplasm] + ATP [Golgi] => H+ [Golgi] + phosphate [Golgi] + Ca(2+) [Golgi] + ADP [Golgi] | several | 3.6.3.8 | PMR1 | -
r_4607: phosphate transport | phosphate [cytoplasm] <=> phosphate [Golgi] | several | - | - | -
r_4609: UDP transport | UDP [cytoplasm] <=> UDP [Golgi] | several | - | - | -
r_4611: UMP transport | UMP [cytoplasm] <=> UMP [Golgi] | several | - | - | -
r_4628: UDP-N-acetyl-alpha-D-glucosamine transport | UDP-N-acetyl-alpha-D-glucosamine [cytoplasm] <=> UDP-N-acetyl-alpha-D-glucosamine [Golgi] | several | - | - | -